One subsystem of Stanieria-Cyanosphaera (paromita98/RECONSTRUCTION-OF-GENOME-SCALE-METABOLIC-MODEL), a genome-scale metabolic model of Stanieria cyanosphaera: 8 reactions and 1 gene.

1. L-Glutamate 5-semialdehyde:NAD+ oxidoreductase, EC 1.2.1.88, 1.5.1.12
   H2O + NAD + L-Glutamate5-semialdehyde → 2 H+ + NADH + L-Glutamate  (cytosol)
   Genes: NC_019748_1_2866264_2867790
   KEGG R00245; MetaNetX MNXR103352

2. L-glutamate 5-semialdehyde dehydratase (spontaneous)
   L-Glutamate5-semialdehyde → H2O + H+ + 1-Pyrroline-5-carboxylate  (cytosol)
   KEGG R03314; MetaNetX MNXR99897

3. (S)-1-pyrroline-5-carboxylate:NAD+ oxidoreductase, EC 1.2.1.88, 1.5.1.12
   2 H2O + NAD + 1-Pyrroline-5-carboxylate → H+ + NADH + L-Glutamate  (cytosol)
   Genes: NC_019748_1_2866264_2867790
   KEGG R00707; MetaNetX MNXR102301

4. (S)-1-pyrroline-5-carboxylate:NADP+ oxidoreductase, EC 1.2.1.88, 1.5.1.12
   2 H2O + NADP + 1-Pyrroline-5-carboxylate → H+ + L-Glutamate + NADPH  (cytosol)
   Genes: NC_019748_1_2866264_2867790
   KEGG R00708; MetaNetX MNXR106651

5. L-1-Pyrroline-3-hydroxy-5-carboxylate:NAD+ oxidoreductase, EC 1.2.1.88, 1.5.1.12
   2 H2O + NAD + 3-Hydroxy-L-1-pyrroline-5-carboxylate ⇌ H+ + NADH + 4-Hydroxy-L-glutamate  (cytosol)
   Genes: NC_019748_1_2866264_2867790

6. L-1-Pyrroline-3-hydroxy-5-carboxylate:NADP+ oxidoreductase, EC 1.2.1.88, 1.5.1.12
   2 H2O + NADP + 3-Hydroxy-L-1-pyrroline-5-carboxylate ⇌ H+ + NADPH + 4-Hydroxy-L-glutamate  (cytosol)
   Genes: NC_019748_1_2866264_2867790

7. L-erythro-4-Hydroxyglutamate:NAD+ oxidoreductase, EC 1.2.1.88, 1.5.1.12
   2 H+ + NADH + 4-Hydroxy-L-glutamate ⇌ H2O + NAD + L-4-Hydroxyglutamatesemialdehyde  (cytosol)
   Genes: NC_019748_1_2866264_2867790

8. proline oxidase, EC 1.5.1.2
   L-Proline + Ubiquinone-8 → H+ + 1-Pyrroline-5-carboxylate + Ubiquinol-8  (cytosol)

Subsystem: L-proline degradation I